One subsystem of Stanieria-Cyanosphaera (paromita98/RECONSTRUCTION-OF-GENOME-SCALE-METABOLIC-MODEL), a genome-scale metabolic model of Stanieria cyanosphaera: 8 reactions and 3 genes.

1. L-Aspartate:2-oxoglutarate aminotransferase, EC 2.6.1.1
   2-Oxoglutarate + L-Aspartate ⇌ L-Glutamate + Oxaloacetate  (cytosol)
   Genes: NC_019748_1_1946043_1944889
   KEGG R00355; MetaNetX MNXR96079

2. L-Phenylalanine:2-oxoglutarate aminotransferase, EC 2.6.1.1, 2.6.1.57, 2.6.1.27
   2-Oxoglutarate + L-Phenylalanine ⇌ L-Glutamate + Phenylpyruvate  (cytosol)
   Genes: NC_019748_1_1946043_1944889 or NC_019748_1_3324327_3325463
   MetaNetX MNXR102631

3. L-Tyrosine:2-oxoglutarate aminotransferase, EC 2.6.1.1
   2-Oxoglutarate + L-Tyrosine ⇌ L-Glutamate + p-hydroxyphenylpyruvate  (cytosol)
   Genes: NC_019748_1_1946043_1944889 or NC_019748_1_3324327_3325463
   KEGG R00734; MetaNetX MNXR105000

4. L-Cysteine:2-oxoglutarate aminotransferase, EC 2.6.1.1
   2-Oxoglutarate + L-Cysteine ⇌ L-Glutamate + Mercaptopyruvate  (cytosol)
   Genes: NC_019748_1_1946043_1944889
   KEGG R00895, R00896; MetaNetX MNXR96990

5. L-Cysteate:2-oxoglutarate aminotransferase, EC 2.6.1.1
   2-Oxoglutarate + L-Cysteate ⇌ L-Glutamate + 3-Sulfopyruvate  (cytosol)
   Genes: NC_019748_1_1946043_1944889
   KEGG R02433; MetaNetX MNXR95161

6. 3-Sulfino-L-alanine:2-oxoglutarate aminotransferase, EC 2.6.1.1
   2-Oxoglutarate + 3-Sulfinoalanine ⇌ L-Glutamate + 3-Sulfinopyruvate  (cytosol)
   Genes: NC_019748_1_1946043_1944889
   KEGG R02619; MetaNetX MNXR107620

7. L-erythro-4-Hydroxyglutamate:2-oxoglutarate aminotransferase, EC 2.6.1.1
   2-Oxoglutarate + (2S,4R)-2-amino-4-hydroxypentanedioate ⇌ L-Glutamate + (2R)-2-hydroxy-4-oxopentanedioate  (cytosol)
   Genes: NC_019748_1_1946043_1944889

8. L-Aspartate ammonia-lyase, EC 4.3.1.1
   L-Aspartate → NH3 + Fumarate  (cytosol)
   Genes: NC_019748_1_273229_274602
   KEGG R00490; MetaNetX MNXR96099

Subsystem: L-glutamate degradation II